1378168.0 (lanl/friendlyNets): Propanoate metabolism
Organism: Firmicutes bacterium ASF500
4 reactions and 4 genes.
The model file names no subsystems; reactions are grouped by the subsystem or pathway that their identifiers have in BiGG, VMH, KEGG or MetaCyc, so a group may be only a fragment of its pathway.

- Glycerone-phosphate → 2-Oxopropanal + Phosphate in the cytosol. glycerone-phosphate phosphate-lyase (methylglyoxal-forming) (EC 4.2.3.3), encoded by USF27177.1.
- NADPH + H+ + 2-Oxopropanal ⇌ Acetol + NADP in the cytosol. aldose reductase (methylglyoxal) (EC 1.1.1.-), encoded by USF25397.1.
- Propionyl-CoA + Phosphate ⇌ Propionyl phosphate + CoA in the cytosol. propanoyl-CoA:phosphate propanoyltransferase (EC 2.3.1.-, 2.3.1.222, 2.3.1.8), encoded by USF27475.1.
- Propanal + NADH + H+ ⇌ Optal + NAD in the cytosol. Propane-1,3-diol:NAD+ 1-oxidoreductase (EC 1.1.1.1, 1.1.1.202), encoded by USF25830.1.